One subsystem of Oxford Tomato Core Model (corihart/Thesis_code), a genome-scale metabolic model of an organism or community that the file does not name: 14 reactions.

1. ACETYLGLUTKIN-RXN:Acetylglutamate kinase, EC 2.7.2.8
   0.9 ATP + ACETYL-GLU + 0.1 H+ + 0.1 aATP => 0.8 ADP + 0.2 aADP + N-ACETYL-GLUTAMYL-P  (p_00)

2. N-ACETYLGLUTPREDUCT-RXN:N-acetyl-γ-glutamyl-phosphate reductase, EC 1.2.1.38
   H+ + N-ACETYL-GLUTAMYL-P + NADPH => NADP + CPD-469 + Pi  (p_00)

3. ACETYLORNTRANSAM-RXN:Acetylornithine aminotransferase, EC 2.6.1.11
   GLT + CPD-469 => N-ALPHA-ACETYLORNITHINE + 2-KETOGLUTARATE  (p_00)

4. GLUTAMATE-N-ACETYLTRANSFERASE-RXN:Glutamate N-acetyltransferase, EC 2.3.1.35
   N-ALPHA-ACETYLORNITHINE + GLT => L-ORNITHINE + ACETYL-GLU  (p_00)

5. ORNCARBAMTRANSFER-RXN:Ornithine carbamoyltransferase, EC 2.1.3.3
   CARBAMOYL-P + L-ORNITHINE <=> H+ + L-CITRULLINE + Pi  (p_00)

6. ARGSUCCINSYN-RXN:argininosuccinate synthetase, EC 6.3.4.5
   0.1 aATP + L-ASPARTATE + 0.9 ATP + L-CITRULLINE => 0.45 bPPI + 1.55 H+ + L-ARGININO-SUCCINATE + 0.55 PPI + AMP  (p_00)

7. ARGSUCCINLYA-RXN:Argininosuccinate lyase, EC 4.3.2.1
   L-ARGININO-SUCCINATE => 0.93 ARG + FUM + 0.07 H+ + 0.07 ARG  (p_00)

8. ACETYLGLUTKIN-RXN:Acetylglutamate kinase, EC 2.7.2.8
   0.9 ATP + ACETYL-GLU + 0.1 H+ + 0.1 aATP => 0.8 ADP + 0.2 aADP + N-ACETYL-GLUTAMYL-P  (p_12)

9. N-ACETYLGLUTPREDUCT-RXN:N-acetyl-γ-glutamyl-phosphate reductase, EC 1.2.1.38
   H+ + N-ACETYL-GLUTAMYL-P + NADPH => CPD-469 + NADP + Pi  (p_12)

10. ACETYLORNTRANSAM-RXN:Acetylornithine aminotransferase, EC 2.6.1.11
   GLT + CPD-469 => N-ALPHA-ACETYLORNITHINE + 2-KETOGLUTARATE  (p_12)

11. GLUTAMATE-N-ACETYLTRANSFERASE-RXN:Glutamate N-acetyltransferase, EC 2.3.1.35
   N-ALPHA-ACETYLORNITHINE + GLT => L-ORNITHINE + ACETYL-GLU  (p_12)

12. ORNCARBAMTRANSFER-RXN:Ornithine carbamoyltransferase, EC 2.1.3.3
   CARBAMOYL-P + L-ORNITHINE <=> H+ + L-CITRULLINE + Pi  (p_12)

13. ARGSUCCINSYN-RXN:argininosuccinate synthetase, EC 6.3.4.5
   0.1 aATP + L-ASPARTATE + 0.9 ATP + L-CITRULLINE => L-ARGININO-SUCCINATE + 0.45 bPPI + 1.55 H+ + 0.55 PPI + AMP  (p_12)

14. ARGSUCCINLYA-RXN:Argininosuccinate lyase, EC 4.3.2.1
   L-ARGININO-SUCCINATE => 0.93 ARG + 0.07 ARG + FUM + 0.07 H+  (p_12)

Subsystem: arginine biosynthesis II (acetyl cycle)